One subsystem of Pantoea_YR343_pacbio.gbk_genome_proteins_newids (pranjan77/syncom_tests), a genome-scale metabolic model of an organism or community that the file does not name: 7 reactions and 1 gene.
The model file names no subsystems; reactions are grouped by the subsystem or pathway that their identifiers have in BiGG, VMH, KEGG or MetaCyc, so a group may be only a fragment of its pathway.

- D-Alanyl-D-alanine + H2O => 2 D-Alanine in the extracellular space. D alanyl aminopeptidase (EC 3.4.13.22), encoded by Pantoea_YR343_pacbio_PROKKA_00658.
- (R)-2,3-Dihydroxy-3-methylpentanoate => R 2 Oxo 3 methylpentanoate + H2O in the cytosol. Dihydroxy acid dehydratase  2 3 dihydroxy 3 methylpentanoate, no gene assigned.
- H2O + L-Isoleucine + Nicotinamide adenine dinucleotide <=> R 2 Oxo 3 methylpentanoate + H+ + Nicotinamide adenine dinucleotide - reduced + Ammonium in the cytosol. Isoleucine dehydrogenase (EC 1.4.1.20, 1.4.1.9), no gene assigned.
- L-Glutamate + 3-(Imidazol-4-yl)-2-oxopropyl phosphate <=> 2-Oxoglutarate + L-Histidinol phosphate in the cytosol. Histidinol phosphate transaminase (EC 2.6.1.9), no gene assigned.
- 2-Oxoglutarate + L Ornithine => L-Glutamate 5-semialdehyde + L-Glutamate in the cytosol. Ornithine transaminase (EC 2.6.1.13), no gene assigned.
- N2-Acetyl-L-ornithine + L-Glutamate <=> N-Acetyl-L-glutamate + L Ornithine in the cytosol. Ornithine transacetylase (EC 2.3.1.35), no gene assigned.
- Carbamoyl phosphate + L Ornithine <=> L-Citrulline + H+ + Phosphate in the cytosol. Ornithine carbamoyltransferase (EC 2.1.3.3), no gene assigned.

Subsystem: Amino acids and related molecules